# Biosynthesis of cofactors - Theobroma cacao (cacao) (part 2 of 2)
KEGG pathway tcc01240
Organism: Theobroma cacao (cacao) (Eukaryotes > Plants > Eudicots > Mallow family)
Projected from a reference pathway through KEGG orthologs, so not all of it need apply to this organism.

C1-unit interconversion, prokaryotes (module M00140, complete in this genome):
1) Tetrahydrofolate => 5,10-Methylenetetrahydrofolate. 5,10-Methylenetetrahydrofolate + Glycine + H2O <=> Tetrahydrofolate + L-Serine (R00945, EC 2.1.2.1). Catalysed by glycine hydroxymethyltransferase: SHM3 (18588037), 18591852, 18592240, SHM4 (18602644), 18607820, SHM1 (18611409).
2) 5,10-Methylenetetrahydrofolate <=> 5,10-Methenyltetrahydrofolate. 5,10-Methylenetetrahydrofolate + NADP+ <=> 5,10-Methenyltetrahydrofolate + NADPH (R01220, EC 1.5.1.5). Catalysed by methylenetetrahydrofolate dehydrogenase (NADP+) / methenyltetrahydrofolate cyclohydrolase: 18601281, 18613523, EMB3127 (18614179).
3) 5,10-Methenyltetrahydrofolate <=> 10-Formyltetrahydrofolate. 5,10-Methenyltetrahydrofolate + H2O <=> 10-Formyltetrahydrofolate + H+ (R01655, EC 3.5.4.9). Catalysed by methylenetetrahydrofolate dehydrogenase (NADP+) / methenyltetrahydrofolate cyclohydrolase: 18601281, 18613523, EMB3127.
4) 10-Formyltetrahydrofolate => Tetrahydrofolate. Tetrahydrofolate + Formate + ATP <=> ADP + Orthophosphate + 10-Formyltetrahydrofolate (R00943, EC 6.3.4.3). Catalysed by formate--tetrahydrofolate ligase: THFS (18587219).

Lipoic acid biosynthesis, plants and bacteria, octanoyl-ACP => dihydrolipoyl-E2/H (module M00881, complete in this genome):
1) Octanoyl-[acp] => [Lipoyl-carrier protein E2]-N6-octanoyl-L-lysine. Octanoyl-[acp] + Lipoyl-carrier protein E2 <=> [Lipoyl-carrier protein E2]-N6-octanoyl-L-lysine + Acyl-carrier protein (R12427, EC 2.3.1.181). Catalysed by lipoyl(octanoyl) transferase: 18591315.
2) [Lipoyl-carrier protein E2]-N6-octanoyl-L-lysine => Enzyme N6-(dihydrolipoyl)lysine. [Lipoyl-carrier protein E2]-N6-octanoyl-L-lysine + [Fe-S] cluster scaffold protein carrying a [4Fe-4S]2+ cluster + 2 S-Adenosyl-L-methionine + 2 Reduced [2Fe-2S] ferredoxin + 8 H+ <=> Enzyme N6-(dihydrolipoyl)lysine + [Fe-S] cluster scaffold protein + 2 Hydrogen sulfide + 4 Fe2+ + 2 L-Methionine + 2 5'-Deoxyadenosine + 2 Oxidized [2Fe-2S] ferredoxin (R12423, EC 2.8.1.8). Catalysed by lipoyl synthase: 18608423, 18608656.
3) From the substrate of step 1: Octanoyl-[acp] => [Glycine cleavage system H]-N6-octanoyl-L-lysine. Octanoyl-[acp] + Glycine cleavage system H <=> [Glycine cleavage system H]-N6-octanoyl-L-lysine + Acyl-carrier protein (R12428, EC 2.3.1.181). Catalysed by lipoyl(octanoyl) transferase: 18591315; lipoyl(octanoyl) transferase 2: LIP2 (18589702).
4) [Glycine cleavage system H]-N6-octanoyl-L-lysine => Dihydrolipoylprotein. [Glycine cleavage system H]-N6-octanoyl-L-lysine + [Fe-S] cluster scaffold protein carrying a [4Fe-4S]2+ cluster + 2 S-Adenosyl-L-methionine + 2 Reduced [2Fe-2S] ferredoxin + 8 H+ <=> Dihydrolipoylprotein + [Fe-S] cluster scaffold protein + 2 Hydrogen sulfide + 4 Fe2+ + 2 L-Methionine + 2 5'-Deoxyadenosine + 2 Oxidized [2Fe-2S] ferredoxin (R12424, EC 2.8.1.8). Catalysed by lipoyl synthase: 18608423, 18608656.

Glutathione biosynthesis, glutamate => glutathione (module M00118, complete in this genome):
1) L-Glutamate => gamma-L-Glutamyl-L-cysteine. ATP + L-Glutamate + L-Cysteine <=> ADP + Orthophosphate + gamma-L-Glutamyl-L-cysteine (R00894, EC 6.3.2.2). Catalysed by glutamate---cysteine ligase: GSH1 (18606518).
2) gamma-L-Glutamyl-L-cysteine => Glutathione. ATP + gamma-L-Glutamyl-L-cysteine + Glycine <=> ADP + Orthophosphate + Glutathione (R00497, EC 6.3.2.3). Catalysed by glutathione synthase: GSH2 (18609053).

Plastoquinone biosynthesis, homogentisate + solanesyl-PP => plastoquinol (module M00933, complete in this genome):
1) Homogentisate + all-trans-Nonaprenyl diphosphate => 2-Methyl-6-solanyl-1,4-benzoquinol. Homogentisate + all-trans-Nonaprenyl diphosphate <=> 2-Methyl-6-solanyl-1,4-benzoquinol + Diphosphate + CO2 (R08782, EC 2.5.1.117). Catalysed by homogentisate solanesyltransferase: 18599202.
2) 2-Methyl-6-solanyl-1,4-benzoquinol => Plastoquinol-9. S-Adenosyl-L-methionine + 2-Methyl-6-solanyl-1,4-benzoquinol <=> S-Adenosyl-L-homocysteine + Plastoquinol-9 (R10709, EC 2.1.1.295). Catalysed by MPBQ/MSBQ methyltransferase: 18603086, APG1.

Pimeloyl-ACP biosynthesis, BioC-BioH pathway, malonyl-ACP => pimeloyl-ACP (module M00572, partly present):
1) Malonyl-[acyl-carrier protein] => Malonyl-[acp] methyl ester. Reaction R09543. No gene is listed for this step.
2) Malonyl-[acp] methyl ester => 3-Ketoglutaryl-[acp] methyl ester. Malonyl-[acp] methyl ester + Malonyl-[acyl-carrier protein] <=> 3-Ketoglutaryl-[acp] methyl ester + CO2 + Acyl-carrier protein (R10115, EC 2.3.1.179). Catalysed by 3-oxoacyl-[acyl-carrier-protein] synthase II: 18588235, 18596268, 18596271, KASI (18596525), 18606735, 18612406.
3) 3-Ketoglutaryl-[acp] methyl ester => 3-Hydroxyglutaryl-[acp] methyl ester. 3-Ketoglutaryl-[acp] methyl ester + NADPH + H+ <=> 3-Hydroxyglutaryl-[acp] methyl ester + NADP+ (R10116, EC 1.1.1.100). Catalysed by 3-oxoacyl-[acyl-carrier protein] reductase: 108660444, 18600286, 18609697.
4) 3-Hydroxyglutaryl-[acp] methyl ester => Enoylglutaryl-[acp] methyl ester. 3-Hydroxyglutaryl-[acp] methyl ester <=> Enoylglutaryl-[acp] methyl ester + H2O (R10117, EC 4.2.1.59). Catalysed by 3-hydroxyacyl-[acyl-carrier-protein] dehydratase: 18611607.
5) Enoylglutaryl-[acp] methyl ester => Glutaryl-[acp] methyl ester. Enoylglutaryl-[acp] methyl ester + NADPH + H+ <=> Glutaryl-[acp] methyl ester + NADP+ (R10118, EC 1.3.1.10). Catalysed by enoyl-[acyl-carrier protein] reductase I: MOD1 (18589696), 18599097.
6) Glutaryl-[acp] methyl ester => 3-Ketopimeloyl-[acp] methyl ester. Glutaryl-[acp] methyl ester + Malonyl-[acyl-carrier protein] <=> 3-Ketopimeloyl-[acp] methyl ester + CO2 + Acyl-carrier protein (R10119, EC 2.3.1.179). Catalysed by 3-oxoacyl-[acyl-carrier-protein] synthase II: 18588235, 18596268, 18596271, KASI, 18606735, 18612406.
7) 3-Ketopimeloyl-[acp] methyl ester => 3-Hydroxypimeloyl-[acp] methyl ester. 3-Ketopimeloyl-[acp] methyl ester + NADPH + H+ <=> 3-Hydroxypimeloyl-[acp] methyl ester + NADP+ (R10120, EC 1.1.1.100). Catalysed by 3-oxoacyl-[acyl-carrier protein] reductase: 108660444, 18600286, 18609697.
8) 3-Hydroxypimeloyl-[acp] methyl ester => Enoylpimeloyl-[acp] methyl ester. 3-Hydroxypimeloyl-[acp] methyl ester <=> Enoylpimeloyl-[acp] methyl ester + H2O (R10121, EC 4.2.1.59). Catalysed by 3-hydroxyacyl-[acyl-carrier-protein] dehydratase: 18611607.
9) Enoylpimeloyl-[acp] methyl ester => Pimeloyl-[acyl-carrier protein] methyl ester. Enoylpimeloyl-[acp] methyl ester + NADPH + H+ <=> Pimeloyl-[acyl-carrier protein] methyl ester + NADP+ (R10122, EC 1.3.1.10). Catalysed by enoyl-[acyl-carrier protein] reductase I: MOD1, 18599097.
10) Pimeloyl-[acyl-carrier protein] methyl ester => Pimeloyl-[acyl-carrier protein]. Reaction R09725. No gene is listed for this step.

Heme biosynthesis, bacteria, glutamyl-tRNA => coproporphyrin III => heme (module M00926, partly present):
1) L-Glutamyl-tRNA(Glu) => (S)-4-Amino-5-oxopentanoate. Reaction R04109 (18591872), as in step 2 of module M00121.
2) (S)-4-Amino-5-oxopentanoate => 5-Aminolevulinate. Reaction R02272 (18605158), as in step 3 of module M00121.
3) 5-Aminolevulinate => Porphobilinogen. Reaction R00036 (18592358), as in step 4 of module M00121.
4) Porphobilinogen => Hydroxymethylbilane. Reaction R00084 (HEMC), as in step 5 of module M00121.
5) Hydroxymethylbilane => Uroporphyrinogen III. Reaction R03165 (HEMD), as in step 6 of module M00121.
6) Uroporphyrinogen III => Coproporphyrinogen III. Reaction R03197 (HEME2, HEME1), as in step 7 of module M00121.
7) Coproporphyrinogen III => Coproporphyrin III. Coproporphyrinogen III + 3 Oxygen <=> Coproporphyrin III + 3 Hydrogen peroxide (R04178, EC 1.3.3.15). Catalysed by protoporphyrinogen/coproporphyrinogen III oxidase: HEMG2, 18613819.
8) Coproporphyrin III => Fe-coproporphyrin III. Fe-coproporphyrin III + 2 H+ <=> Coproporphyrin III + Fe2+ (R11329, EC 4.99.1.9). Catalysed by protoporphyrin/coproporphyrin ferrochelatase: 18588040, 18612914.
9) Fe-coproporphyrin III => Heme. Reaction R11522. No gene is listed for this step.

Siroheme biosynthesis, glutamyl-tRNA => siroheme (module M00846, partly present):
1) L-Glutamyl-tRNA(Glu) => (S)-4-Amino-5-oxopentanoate. Reaction R04109 (18591872), as in step 2 of module M00121.
2) (S)-4-Amino-5-oxopentanoate => 5-Aminolevulinate. Reaction R02272 (18605158), as in step 3 of module M00121.
3) 5-Aminolevulinate => Porphobilinogen. Reaction R00036 (18592358), as in step 4 of module M00121.
4) Porphobilinogen => Hydroxymethylbilane. Reaction R00084 (HEMC), as in step 5 of module M00121.
5) Hydroxymethylbilane => Uroporphyrinogen III. Reaction R03165 (HEMD), as in step 6 of module M00121.
6) Uroporphyrinogen III => Precorrin 2. 2 S-Adenosyl-L-methionine + Uroporphyrinogen III <=> 2 S-Adenosyl-L-homocysteine + Precorrin 2 (R03194, EC 2.1.1.107). Catalysed by uroporphyrin-III C-methyltransferase: UPM1 (18614672).
7) Precorrin 2 => Sirohydrochlorin. Reaction R03947. No gene is listed for this step.
8) Sirohydrochlorin => Siroheme. Siroheme + 2 H+ <=> Fe2+ + Sirohydrochlorin (R02864, EC 4.99.1.4). Catalysed by sirohydrochlorin ferrochelatase: SIRB (18600811).

Ubiquinone biosynthesis, eukaryotes, 4-hydroxybenzoate + polyprenyl-PP => ubiquinone (module M00128, partly present):
1) 4-Hydroxybenzoate + all-trans-Polyprenyl diphosphate => 4-Hydroxy-3-polyprenylbenzoate. all-trans-Polyprenyl diphosphate + 4-Hydroxybenzoate <=> 4-Hydroxy-3-polyprenylbenzoate + Diphosphate (R05000, EC 2.5.1.39). Catalysed by 4-hydroxybenzoate polyprenyltransferase: 108660772, 18608518, 18608672.
2) 4-Hydroxy-3-polyprenylbenzoate => 3,4-Dihydroxy-5-polyprenylbenzoate. 4-Hydroxy-3-polyprenylbenzoate + 2 Reduced [2Fe-2S] ferredoxin + Oxygen + 2 H+ <=> 3,4-Dihydroxy-5-polyprenylbenzoate + 2 Oxidized [2Fe-2S] ferredoxin + H2O (R08770, EC 1.14.15.45). Catalysed by 4-hydroxy-3-polyprenylbenzoate 5-hydroxylase / 2-methoxy-6-polyprenylphenol 4-hydroxylase: 18602777.
3) 3,4-Dihydroxy-5-polyprenylbenzoate => 3-Methoxy-4-hydroxy-5-polyprenylbenzoate. 3,4-Dihydroxy-5-polyprenylbenzoate + S-Adenosyl-L-methionine <=> 3-Methoxy-4-hydroxy-5-polyprenylbenzoate + S-Adenosyl-L-homocysteine (R08771, EC 2.1.1.114). Catalysed by polyprenyldihydroxybenzoate methyltransferase / 3-demethylubiquinol 3-O-methyltransferase: COQ3 (18612125).
4) 3-Methoxy-4-hydroxy-5-polyprenylbenzoate => 2-Polyprenyl-6-methoxyphenol. 3-Methoxy-4-hydroxy-5-polyprenylbenzoate <=> 2-Polyprenyl-6-methoxyphenol + CO2 (R08772, EC 4.1.1.130). Catalysed by 4-hydroxy-3-methoxy-5-polyprenylbenzoate decarboxylase: 18610237.
5) 2-Polyprenyl-6-methoxyphenol => 2-Methoxy-6-all-trans-polyprenyl-1,4-benzoquinol. 2-Polyprenyl-6-methoxyphenol + 2 Reduced [2Fe-2S] ferredoxin + Oxygen + 2 H+ <=> 2-Methoxy-6-all-trans-polyprenyl-1,4-benzoquinol + 2 Oxidized [2Fe-2S] ferredoxin + H2O (R13426, EC 1.14.15.46). Catalysed by 4-hydroxy-3-polyprenylbenzoate 5-hydroxylase / 2-methoxy-6-polyprenylphenol 4-hydroxylase: 18602777.
6) 2-Methoxy-6-all-trans-polyprenyl-1,4-benzoquinol => 5-Methoxy-2-methyl-3-(all-trans-polyprenyl)benzene-1,4-diol. S-Adenosyl-L-methionine + 2-Methoxy-6-all-trans-polyprenyl-1,4-benzoquinol <=> S-Adenosyl-L-homocysteine + 5-Methoxy-2-methyl-3-(all-trans-polyprenyl)benzene-1,4-diol (R09737, EC 2.1.1.201). Catalysed by 2-methoxy-6-polyprenyl-1,4-benzoquinol methylase: 18589339, 18589917.
7) 5-Methoxy-2-methyl-3-(all-trans-polyprenyl)benzene-1,4-diol => 2-Polyprenyl-3-methyl-6-methoxy-1,4-benzoquinone. Reaction R13456. No gene is listed for this step.
8) 2-Polyprenyl-3-methyl-6-methoxy-1,4-benzoquinone => 2-Polyprenyl-3-methyl-5-hydroxy-6-methoxy-1,4-benzoquinone. Reaction R13408. No gene is listed for this step.
9) 2-Polyprenyl-3-methyl-5-hydroxy-6-methoxy-1,4-benzoquinone => Ubiquinone. 2-Polyprenyl-3-methyl-5-hydroxy-6-methoxy-1,4-benzoquinone + S-Adenosyl-L-methionine <=> Ubiquinone + S-Adenosyl-L-homocysteine (R08781, EC 2.1.1.64). Catalysed by polyprenyldihydroxybenzoate methyltransferase / 3-demethylubiquinol 3-O-methyltransferase: COQ3.

Ascorbate biosynthesis, animals, glucose-1P => ascorbate (module M00129, partly present):
1) D-Glucose 1-phosphate => UDP-glucose. UTP + D-Glucose 1-phosphate <=> Diphosphate + UDP-glucose (R00289, EC 2.7.7.9). Catalysed by UTP--glucose-1-phosphate uridylyltransferase: 18599737, 18600669.
2) UDP-glucose => UDP-glucuronate. UDP-glucose + H2O + 2 NAD+ <=> UDP-glucuronate + 2 NADH + 2 H+ (R00286, EC 1.1.1.22). Catalysed by UDPglucose 6-dehydrogenase: 18601622, 18604792, UGD1 (18610282).
3) UDP-glucuronate => beta-D-Glucuronoside. Reaction R01383. No gene is listed for this step.
4) beta-D-Glucuronoside => D-Glucuronate. Reaction R01478. No gene is listed for this step.
5) D-Glucuronate => L-Gulonate. L-Gulonate + NADP+ <=> D-Glucuronate + NADPH + H+ (R01481, EC 1.1.1.2). Catalysed by alcohol dehydrogenase (NADP+): 108662265, 108662266, 108662286, 18597445, 18597691, 18597692, 18597693, 18605342, 18610063.
6) L-Gulonate => L-Gulono-1,4-lactone. Reaction R02933. No gene is listed for this step.
7) L-Gulono-1,4-lactone => Ascorbate. L-Gulono-1,4-lactone + Oxygen <=> L-xylo-Hexulonolactone + Hydrogen peroxide (R03184, EC 1.1.3.8). Catalysed by L-gulonolactone oxidase: 18587950, 18613903. Then: Ascorbate <=> L-xylo-Hexulonolactone (R00647). Non-enzymatic. Alternatively: L-Gulono-1,4-lactone + Oxygen <=> Ascorbate + Hydrogen peroxide (R10053, EC 1.1.3.8). Catalysed by L-gulonolactone oxidase: 18587950, 18613903.

Pantothenate biosynthesis, valine/L-aspartate => pantothenate (module M00119, partly present):
1) L-Valine <=> 3-Methyl-2-oxobutanoic acid. L-Valine + 2-Oxoglutarate <=> 3-Methyl-2-oxobutanoic acid + L-Glutamate (R01214, EC 2.6.1.42). Catalysed by branched-chain amino acid aminotransferase: 18591913, 18591915, BCAT-2 (18591916), 18607289, 18607290, 18611350.
2) 3-Methyl-2-oxobutanoic acid => 2-Dehydropantoate. 5,10-Methylenetetrahydrofolate + 3-Methyl-2-oxobutanoic acid + H2O <=> Tetrahydrofolate + 2-Dehydropantoate (R01226, EC 2.1.2.11). Catalysed by 3-methyl-2-oxobutanoate hydroxymethyltransferase: 18614072.
3) 2-Dehydropantoate => (R)-Pantoate. Reaction R02472. No gene is listed for this step.
4) New starting compound: L-Aspartate => beta-Alanine. Reaction R00489. No gene is listed for this step.
5) (R)-Pantoate + beta-Alanine => Pantothenate. ATP + (R)-Pantoate + beta-Alanine <=> AMP + Diphosphate + Pantothenate (R02473, EC 6.3.2.1). Catalysed by pantoate--beta-alanine ligase: PANC (18612809).

Further reactions:
  2-Oxo-3-hydroxy-4-phosphobutanoate <=> O-Phospho-4-hydroxy-L-threonine. O-Phospho-4-hydroxy-L-threonine + 2-Oxoglutarate <=> 2-Oxo-3-hydroxy-4-phosphobutanoate + L-Glutamate (R05085, EC 2.6.1.52). Catalysed by phosphoserine aminotransferase: 18610661.
  Pyridoxine phosphate => Pyridoxal phosphate. Pyridoxine phosphate + Oxygen <=> Hydrogen peroxide + Pyridoxal phosphate (R00278, EC 1.4.3.5). Catalysed by pyridoxamine 5'-phosphate oxidase: 18613949.
  L-Glutamine => Carbamoyl phosphate. 2 ATP + L-Glutamine + HCO3- + H2O <=> 2 ADP + Orthophosphate + L-Glutamate + Carbamoyl phosphate (R00575, EC 6.3.5.5). Catalysed by carbamoyl-phosphate synthase large subunit: CARB (18594090); carbamoyl-phosphate synthase small subunit: CARA (18611761).
  Carbamoyl phosphate => N-Carbamoyl-L-aspartate. Carbamoyl phosphate + L-Aspartate <=> Orthophosphate + N-Carbamoyl-L-aspartate (R01397, EC 2.1.3.2). Catalysed by aspartate carbamoyltransferase catalytic subunit: PYRB (18593445).
  N-Carbamoyl-L-aspartate => (S)-Dihydroorotate. (S)-Dihydroorotate + H2O <=> N-Carbamoyl-L-aspartate (R01993, EC 3.5.2.3). Catalysed by dihydroorotase: PYR4 (18612054).
  (S)-Dihydroorotate => Orotate. (S)-Dihydroorotate + Quinone <=> Orotate + Hydroquinone (R01868, EC 1.3.5.2). Catalysed by dihydroorotate dehydrogenase: 18608461.
  Orotate + 5-Phospho-alpha-D-ribose 1-diphosphate => Orotidine 5'-phosphate. Orotidine 5'-phosphate + Diphosphate <=> Orotate + 5-Phospho-alpha-D-ribose 1-diphosphate (R01870, EC 2.4.2.10). Catalysed by uridine monophosphate synthetase: 18593861.
  Orotidine 5'-phosphate => UMP. Orotidine 5'-phosphate <=> UMP + CO2 (R00965, EC 4.1.1.23). Catalysed by uridine monophosphate synthetase: 18593861.
  3-Aminopropanal => beta-Alanine. 3-Aminopropanal + NAD+ + H2O <=> beta-Alanine + NADH + H+ (R00904, EC 1.2.1.3). Catalysed by aldehyde dehydrogenase (NAD+): 18589829, ALDH3H1 (18592364), 18600736, ALDH22A1 (18603641), ALDH2B4 (18603880), 18609398, ALDH3F1 (18610826), 18611954.
  8-Amino-7-(carboxyamino)nonanoate => Dethiobiotin. 8-Amino-7-(carboxyamino)nonanoate + ATP <=> Dethiobiotin + ADP + Orthophosphate (R12934, EC 6.3.3.3). Catalysed by bifunctional dethiobiotin synthetase / spermidine---8-amino-7-oxononanoate transaminase: BIO1.
  D-Ribose 5-phosphate + D-Glyceraldehyde 3-phosphate + L-Glutamine => Pyridoxal phosphate. D-Ribose 5-phosphate + D-Glyceraldehyde 3-phosphate + L-Glutamine <=> Pyridoxal phosphate + L-Glutamate + 3 H2O + Orthophosphate (R10089, EC 4.3.3.6). Catalysed by pyridoxal 5'-phosphate synthase pdxS subunit: PDX1.2 (18595925), RSR4 (18597542); pyridoxal 5'-phosphate synthase pdxT subunit: PDX2 (18590063).
  Chorismate => 4-Amino-4-deoxychorismate. Chorismate + L-Glutamine <=> 4-Amino-4-deoxychorismate + L-Glutamate (R01716, EC 2.6.1.85). Catalysed by para-aminobenzoate synthetase: EMB1997 (18586383).
  4-Amino-4-deoxychorismate => 4-Aminobenzoate. 4-Amino-4-deoxychorismate <=> 4-Aminobenzoate + Pyruvate (R05553, EC 4.1.3.38). Catalysed by 4-amino-4-deoxychorismate lyase: ADCL (18587940), 18594062.
  Phylloquinone => Phylloquinol. Phylloquinone + NADH + H+ <=> Phylloquinol + NAD+ (R03816, EC 1.6.5.2). Catalysed by NAD(P)H dehydrogenase (quinone): 18590517, FQR1 (18593720), 18597014, 18608143, 18610976.
  Heme => Heme O. Heme + H2O + trans,trans-Farnesyl diphosphate <=> Heme O + Diphosphate (R07411, EC 2.5.1.141). Catalysed by heme o synthase: COX10 (18602834).
  Heme O => Heme A. Heme O + H2O + 2 Acceptor <=> Heme A + 2 Reduced acceptor (R07412, EC 1.17.99.9). Catalysed by heme a synthase: COX15 (18593191).
  GTP => 7,8-Dihydroneopterin 3'-triphosphate. GTP + H2O <=> 7,8-Dihydroneopterin 3'-triphosphate + Formate (R00424, EC 3.5.4.16). Catalysed by GTP cyclohydrolase IA: 18612694.
  4-Methyl-5-(2-phosphooxyethyl)thiazole + 4-Amino-5-hydroxymethyl-2-methylpyrimidine diphosphate => Thiamin monophosphate. 4-Amino-5-hydroxymethyl-2-methylpyrimidine diphosphate + 4-Methyl-5-(2-phosphooxyethyl)thiazole <=> Diphosphate + Thiamin monophosphate (R03223, EC 2.5.1.3). Catalysed by hydroxymethylpyrimidine kinase / phosphomethylpyrimidine kinase / thiamine-phosphate diphosphorylase: TH1.
  Menaquinone => Menaquinol. Menaquinone + H+ + NADH <=> Menaquinol + NAD+ (R02964, EC 1.6.5.2). Catalysed by NAD(P)H dehydrogenase (quinone): 18590517, FQR1, 18597014, 18608143, 18610976.
  NAD+ => NADP+. ATP + NAD+ <=> ADP + NADP+ (R00104, EC 2.7.1.23). Catalysed by NAD+ kinase: NADK1 (18589875), NADK2 (18592411), NADK3 (18594393).
  Dihydrofolate <=> Folate. Dihydrofolate + NAD+ <=> Folate + NADH + H+ (R02235, EC 1.5.1.3). Catalysed by dihydrofolate reductase / thymidylate synthase: 18591434, 18607742.
  Folate => Tetrahydrofolate. Tetrahydrofolate + 2 NAD+ <=> Folate + 2 NADH + 2 H+ (R00937, EC 1.5.1.3). Catalysed by dihydrofolate reductase / thymidylate synthase: 18591434, 18607742.
  Tetrahydrofolate <=> THF-L-glutamate. ATP + Tetrahydrofolate + L-Glutamate <=> ADP + Orthophosphate + THF-L-glutamate (R00942, EC 6.3.2.17). Catalysed by folylpolyglutamate synthase: DFB, DFC.
  Folate => Tetrahydrofolate. Tetrahydrofolate + 2 NADP+ <=> Folate + 2 NADPH + 2 H+ (R00940, EC 1.5.1.3). Catalysed by dihydrofolate reductase / thymidylate synthase: 18591434, 18607742.
  Dihydrofolate <=> Folate. Dihydrofolate + NADP+ <=> Folate + NADPH + H+ (R02236, EC 1.5.1.3). Catalysed by dihydrofolate reductase / thymidylate synthase: 18591434, 18607742.
  UDP-glucuronate <=> UDP-D-galacturonate (R01385, EC 5.1.3.6). Catalysed by UDP-glucuronate 4-epimerase: GAE1 (18589067), GAE6 (18602648), GAE5 (18606351), GAE4 (18614318).
  D-Galacturonate => L-Galactonate. L-Galactonate + NADP+ <=> D-Galacturonate + NADPH + H+ (R07676, EC 1.1.1.365). Catalysed by D-galacturonate reductase: 18609968, 18609969, 18609970.
  4-Amino-5-hydroxymethyl-2-methylpyrimidine => 4-Amino-2-methyl-5-(phosphooxymethyl)pyrimidine. ATP + 4-Amino-5-hydroxymethyl-2-methylpyrimidine <=> ADP + 4-Amino-2-methyl-5-(phosphooxymethyl)pyrimidine (R03471, EC 2.7.1.49). Catalysed by hydroxymethylpyrimidine kinase / phosphomethylpyrimidine kinase / thiamine-phosphate diphosphorylase: TH1.
  5-(2-Hydroxyethyl)-4-methylthiazole => 4-Methyl-5-(2-phosphooxyethyl)thiazole. ATP + 5-(2-Hydroxyethyl)-4-methylthiazole <=> ADP + 4-Methyl-5-(2-phosphooxyethyl)thiazole (R04448, EC 2.7.1.50). Catalysed by hydroxyethylthiazole kinase: 18602821.
  Enzyme N6-(dihydrolipoyl)lysine <=> Enzyme N6-(lipoyl)lysine. Enzyme N6-(dihydrolipoyl)lysine + NAD+ <=> Enzyme N6-(lipoyl)lysine + NADH + H+ (R07618, EC 1.8.1.4). Catalysed by dihydrolipoyl dehydrogenase: LPD1 (18603617), 18603721.
  Pyridoxal <=> Pyridoxal phosphate. Pyridoxal phosphate + H2O <=> Pyridoxal + Orthophosphate (R00173, EC 3.1.3.74). Catalysed by pyridoxal phosphate phosphatase PHOSPHO2: 18588430, 18596109, 18596110, 18596127.
  Pyridoxal <=> Pyridoxal phosphate. ATP + Pyridoxal <=> ADP + Pyridoxal phosphate (R00174, EC 2.7.1.35). Catalysed by pyridoxine kinase: SOS4 (18601927).
  L-Methionine => S-Adenosyl-L-methionine. Orthophosphate + Diphosphate + S-Adenosyl-L-methionine <=> ATP + L-Methionine + H2O (R00177, EC 2.5.1.6). Catalysed by S-adenosylmethionine synthetase: MAT3 (18598034), 18600625, 18603754, SAM-2 (18613784).
  Nicotinamide => Nicotinate. Nicotinamide + H2O <=> Nicotinate + Ammonia (R01268, EC 3.5.1.19). Catalysed by nicotinamidase: 18608198, NIC1 (18611457); nicotinamidase: 18608491.
  Nicotinate => Nicotinate D-ribonucleotide. Nicotinate D-ribonucleotide + Diphosphate + ADP + Orthophosphate <=> Nicotinate + 5-Phospho-alpha-D-ribose 1-diphosphate + ATP + H2O + H+ (R01724, EC 6.3.4.21). Catalysed by nicotinate phosphoribosyltransferase: NAPRT2 (18611154).
  Pyridoxine <=> Pyridoxine phosphate. ATP + Pyridoxine <=> ADP + Pyridoxine phosphate (R01909, EC 2.7.1.35). Catalysed by pyridoxine kinase: SOS4.
  Pyridoxine <=> Pyridoxine phosphate. Pyridoxine + Orthophosphate <=> Pyridoxine phosphate + H2O (R01911, EC 3.1.3.74). Catalysed by pyridoxal phosphate phosphatase PHOSPHO2: 18588430, 18596109, 18596110, 18596127.
  3-(4-Hydroxyphenyl)pyruvate => Homogentisate. 3-(4-Hydroxyphenyl)pyruvate + Oxygen <=> Homogentisate + CO2 (R02521, EC 1.13.11.27). Catalysed by 4-hydroxyphenylpyruvate dioxygenase: 18612224.
  L-Cysteine => [Enzyme]-S-sulfanylcysteine. [Enzyme]-cysteine + L-Cysteine <=> [Enzyme]-S-sulfanylcysteine + L-Alanine (R07460, EC 2.8.1.7). Catalysed by cysteine desulfurase: NFS1 (18611361).
  Retinol <=> Retinal. Retinol + NADP+ <=> Retinal + NADPH + H+ (R08379, EC 1.1.1.300). Catalysed by retinol dehydrogenase 12: 18597799.
  THF-polyglutamate <=> THF-polyglutamate. ATP + THF-polyglutamate(n) + L-Glutamate <=> ADP + Orthophosphate + THF-polyglutamate(n+1) (R04241, EC 6.3.2.17). Catalysed by folylpolyglutamate synthase: DFB, DFC.
  THF-polyglutamate => Tetrahydrofolate. THF-polyglutamate + (n-1) H2O <=> Tetrahydrofolate + (n-1) L-Glutamate (R04242, EC 3.4.19.9). Catalysed by gamma-glutamyl hydrolase: LOC18594335 (18594335).

Modules complete in this genome:
  Tocopherol/tocotorienol biosynthesis, homogentisate + phytyl/geranylgeranyl-PP => tocopherol/tocotorienol (M00112)
  Riboflavin biosynthesis, plants and bacteria, GTP => riboflavin/FMN/FAD (M00125)
  Tetrahydrofolate biosynthesis, GTP => THF (M00126)
  Adenine ribonucleotide biosynthesis, IMP => ADP,ATP (M00049)
  Pyrimidine ribonucleotide biosynthesis, UMP => UDP/UTP,CDP/CTP (M00052)
  C1-unit interconversion, prokaryotes (M00140)
  Ascorbate biosynthesis, plants, fructose-6P => ascorbate (M00114)
  NAD biosynthesis, aspartate => quinolinate => NAD (M00115)
  Glutathione biosynthesis, glutamate => glutathione (M00118)
  Coenzyme A biosynthesis, pantothenate => CoA (M00120)
  Heme biosynthesis, plants and bacteria, glutamate => heme (M00121)
  Biotin biosynthesis, pimeloyl-ACP/CoA => biotin (M00123)
  Lipoic acid biosynthesis, plants and bacteria, octanoyl-ACP => dihydrolipoyl-E2/H (M00881)
  Lipoic acid biosynthesis, eukaryotes, octanoyl-ACP => dihydrolipoyl-H (M00882)
  Molybdenum cofactor biosynthesis, GTP => molybdenum cofactor (M00880)
  Phylloquinone biosynthesis, chorismate (+ phytyl-PP) => phylloquinol (M00932)
  Plastoquinone biosynthesis, homogentisate + solanesyl-PP => plastoquinol (M00933)
  Pyridoxal phosphate biosynthesis, R5P + glyceraldehyde-3P + glutamine => pyridoxal-P (M00916)
  Thiamine biosynthesis, plants, AIR (+ NAD+) => TMP/thiamine/TPP (M00897)
